Biotin metabolism in Bacillus anthracis str. Ames
Subsystem of Bacillus anthracis str. Ames (ModelSEED/ProjectNotebooks), a genome-scale metabolic model of Bacillus anthracis str. Ames. It holds 4 reactions and 4 genes.
The model file names no subsystems; reactions are grouped by the subsystem or pathway that their identifiers have in BiGG, VMH, KEGG or MetaCyc, so a group may be only a fragment of its pathway.

1. Biotin:CoA ligase (AMP-forming), EC 6.2.1.11, 6.3.4.10, 6.3.4.11
   Biotinyl-5-AMP + PPi -> H+ + ATP + BIOT  (cytosol)
   Genes: peg_1438

2. 6-Carboxyhexanoyl-CoA:L-alanine C-carboxyhexanoyltransferase, EC 2.3.1.47
   H+ + Pimeloyl-CoA + L-Alanine -> 8-Amino-7-oxononanoate + CO2 + CoA  (cytosol)
   Genes: peg_4000

3. S-Adenosyl-L-methionine:8-amino-7-oxononanoate aminotransferase, EC 2.6.1.62
   8-Amino-7-oxononanoate + S-Adenosyl-L-methionine <-> S-Adenosyl-4-methylthio-2-oxobutanoate + 7-8-Diaminononanoate  (cytosol)
   Genes: peg_4002

4. 7,8-Diaminononanoate:carbon-dioxide cyclo-ligase, EC 6.3.3.3
   CO2 + ATP + 7-8-Diaminononanoate -> 3 H+ + Phosphate + ADP + Dethiobiotin  (cytosol)
   Genes: peg_4001

Genes: peg_1438, peg_4002, peg_4000, peg_4001